Intracellular demand in Escherichia coli str. K-12 substr. MG1655
Subsystem of EX_glc__D_e10.0-EX_gthrd_e16.67Context_Model (extrevaro/e-merlin), a genome-scale metabolic model of Escherichia coli str. K-12 substr. MG1655. It holds 4 reactions.
The model file names no subsystems; reactions are grouped by the subsystem or pathway that their identifiers have in BiGG, VMH, KEGG or MetaCyc, so a group may be only a fragment of its pathway.

Boundary reactions, cytosol, leaves the system: P-Cresol; 5'-deoxyribose; S-Adenosyl-4-methylthio-2-oxobutanoate; (2R,4S)-2-methyl-2,3,3,4-tetrahydroxytetrahydrofuran.